One subsystem of Fischerella-sp-NIES-3754 (paromita98/RECONSTRUCTION-OF-GENOME-SCALE-METABOLIC-MODEL), a genome-scale metabolic model of an organism or community that the file does not name: 29 reactions and 10 genes.

reaction | equation | compartment | EC | gene rule | PMID
2,5-dioxopentanoate:NADP+ 5-oxidoreductase | H2O + NADP + 2,5-Dioxopentanoate <=> 2 H+ + 2-Oxoglutarate + NADPH | cytosol | 1.2.1.26 | NZ_AP017305_1_109127_107763 or NZ_AP017305_1_1502088_1500733 or NZ_AP017305_1_2874646_2876088 or NZ_AP017305_1_5547849_5546341 or NZ_AP017305_1_5583304_5581871 | -
Acetaldehyde:NAD+ oxidoreductase | H2O + NAD + Acetaldehyde => 2 H+ + NADH + Acetate | cytosol | 1.2.1.3, 1.1.1.70 | NZ_AP017305_1_109127_107772 or NZ_AP017305_1_1502088_1500733 or NZ_AP017305_1_2874649_2876100 or NZ_AP017305_1_5547849_5546341 or NZ_AP017305_1_5583298_5581862 | -
3-aminopropanal:NAD+ oxidoreductase | 2 H+ + NADH + beta-Alanine <=> H2O + NAD + 3-Aminopropanal | cytosol | 1.2.1.3, 1.1.1.70 | NZ_AP017305_1_109127_107772 or NZ_AP017305_1_1502088_1500733 or NZ_AP017305_1_2874649_2876100 or NZ_AP017305_1_5547849_5546341 or NZ_AP017305_1_5583298_5581862 | -
Putrescine:oxygen oxidoreductase (deaminating) | H2O + O2 + Putrescine => H2O2 + NH3 + 4-Aminobutanal | cytosol | 1.4.3.22 | - | -
4-Aminobutyraldehyde:NAD+ oxidoreductase | H2O + NADP + 4-Aminobutanal => 2 H+ + NADPH + GABA | cytosol | 1.2.1.3, 1.1.1.70 | NZ_AP017305_1_109127_107772 or NZ_AP017305_1_1502088_1500733 or NZ_AP017305_1_2874649_2876100 or NZ_AP017305_1_5547849_5546341 or NZ_AP017305_1_5583304_5581871 | -
4-aminobutanal:NAD+ 1-oxidoreductase | H2O + NAD + 4-Aminobutanal => 2 H+ + NADH + GABA | cytosol | 1.2.1.3, 1.1.1.70 | NZ_AP017305_1_109127_107772 or NZ_AP017305_1_1502088_1500733 or NZ_AP017305_1_2874649_2876100 or NZ_AP017305_1_5547849_5546341 or NZ_AP017305_1_5583304_5581871 | -
D-Glyceraldehyde:NAD+ oxidoreductase | H2O + NAD + D-Glyceraldehyde => 2 H+ + NADH + Glycerate | cytosol | 1.2.1.3, 1.1.1.70 | NZ_AP017305_1_109127_107772 or NZ_AP017305_1_1502088_1500733 or NZ_AP017305_1_2874649_2876100 or NZ_AP017305_1_5547849_5546341 or NZ_AP017305_1_5583304_5581871 | -
1H-Imidazole-4-ethanamine:oxygen oxidoreductase (deaminating) (copper-containing) | H2O + O2 + Histamine => H2O2 + NH3 + Imidazole acetaldehyde | cytosol | 1.4.3.22 | - | -
Imidazole acetaldehyde:NAD+ oxidoreductase | H2O + NAD + Imidazole acetaldehyde <=> 2 H+ + NADH + 4-Imidazoleacetate | cytosol | 1.2.1.3, 1.1.1.70 | NZ_AP017305_1_109127_107772 or NZ_AP017305_1_1502088_1500733 or NZ_AP017305_1_2874649_2876100 or NZ_AP017305_1_5547849_5546341 or NZ_AP017305_1_5583304_5581871 | -
S-Adenosyl-L-methionine:histamine N-tele-methyltransferase | S-Adenosyl-L-methionine + Histamine <=> H+ + S-Adenosyl-homocysteine + 3-Methylhistamine | cytosol | 2.1.1.8 | NZ_AP017305_1_5193909_5193088 | -
Tryptamine:oxygen oxidoreductase(deaminating)(flavin-containing) | H2O + O2 + Tryptamine => H2O2 + NH3 + Indoleacetaldehyde | cytosol | 1.4.3.4, 1.4.3.9 | - | -
Indole-3-acetaldehyde:NAD+ oxidoreductase | H2O + NAD + Indoleacetaldehyde <=> 2 H+ + NADH + Indoleacetate | cytosol | 1.2.1.3, 1.1.1.70 | NZ_AP017305_1_109127_107772 or NZ_AP017305_1_1502088_1500733 or NZ_AP017305_1_2874649_2876100 or NZ_AP017305_1_5547849_5546341 or NZ_AP017305_1_5583304_5581871 | -
2-Propyn-1-al:NAD+ oxidoreductase | H2O + NAD + 2-Propyn-1-al <=> 2 H+ + NADH + Propynoate | cytosol | 1.2.1.3, 1.1.1.70 | NZ_AP017305_1_109127_107772 or NZ_AP017305_1_1502088_1500733 or NZ_AP017305_1_2874649_2876100 or NZ_AP017305_1_5547849_5546341 or NZ_AP017305_1_5583304_5581871 | -
D-Glucuronolactone:NAD+ oxidoreductase | 2 H2O + NAD + Glucurone => 3 H+ + NADH + D-Glucarate | cytosol | 1.2.1.3, 1.1.1.70 | NZ_AP017305_1_109127_107772 or NZ_AP017305_1_1502088_1500733 or NZ_AP017305_1_2874649_2876100 or NZ_AP017305_1_5547849_5546341 or NZ_AP017305_1_5583304_5581871 | -
primary-amine oxidase | H2O + O2 + 1,3-Propanediamine => H2O2 + NH3 + 3-Aminopropanal | cytosol | 1.4.3.22 | - | -
4-Trimethylammoniobutanal:NAD+ 1-oxidoreductase | H2O + NAD + 4-Trimethylammoniobutanal <=> 2 H+ + NADH + gamma-butyrobetaine | cytosol | 1.2.1.3, 1.1.1.70 | NZ_AP017305_1_109127_107763 or NZ_AP017305_1_1502088_1500733 or NZ_AP017305_1_2874649_2876100 or NZ_AP017305_1_5547849_5546341 or NZ_AP017305_1_5583298_5581862 | -
3,4-Dihydroxyphenylacetaldehyde:NAD+ oxidoreductase | H2O + NAD + Protocatechuatealdehyde <=> 2 H+ + NADH + Homoprotocatechuate | cytosol | 1.2.1.3, 1.1.1.70 | NZ_AP017305_1_109127_107772 or NZ_AP017305_1_1502088_1500733 or NZ_AP017305_1_2874649_2876100 or NZ_AP017305_1_5547849_5546341 or NZ_AP017305_1_5583292_5581853 | -
(S)-Methylmalonate semialdehyde:NAD+ oxidoreductase | H2O + NAD + 3-Oxo-2-methylpropanoate <=> 2 H+ + NADH + Methylmalonate | cytosol | 1.2.1.3, 1.1.1.70 | NZ_AP017305_1_109127_107772 or NZ_AP017305_1_1502088_1500733 or NZ_AP017305_1_2874649_2876100 or NZ_AP017305_1_5547849_5546341 or NZ_AP017305_1_5583304_5581871 | -
3alpha,7alpha-Dihydroxy-5beta-cholestan-26-al:NAD+ oxidoreductase | H2O + NAD + 3alpha,7alpha-Dihydroxy-5beta-cholestan-26-al <=> 2 H+ + NADH + 3alpha,7alpha-Dihydroxy-5beta-cholestanate | cytosol | 1.2.1.3, 1.1.1.70 | NZ_AP017305_1_109127_107772 or NZ_AP017305_1_1502088_1500733 or NZ_AP017305_1_2874649_2876100 or NZ_AP017305_1_5547849_5546341 or NZ_AP017305_1_5583304_5581871 | -
3,4-Dihydroxymandelaldehyde:NAD+ oxidoreductase | H2O + NAD + 3,4-Dihydroxymandelaldehyde <=> 2 H+ + NADH + Dihydroxymandelic acid | cytosol | 1.2.1.3, 1.1.1.70 | NZ_AP017305_1_109127_107772 or NZ_AP017305_1_1502088_1500733 or NZ_AP017305_1_2874649_2876100 or NZ_AP017305_1_5547849_5546341 or NZ_AP017305_1_5583298_5581862 | -
3-Methoxy-4-hydroxyphenylglycolaldehyde:NAD+ oxidoreductase | H2O + NAD + 3-Methoxy-4-hydroxyphenylglycolaldehyde <=> 2 H+ + NADH + Vanillylmandelic acid | cytosol | 1.2.1.3, 1.1.1.70 | NZ_AP017305_1_109127_107772 or NZ_AP017305_1_1502088_1500733 or NZ_AP017305_1_2874649_2876100 or NZ_AP017305_1_5547849_5546341 or NZ_AP017305_1_5583298_5581862 | -
5-Hydroxyindoleacetaldehyde:NAD+ oxidoreductase | H2O + NAD + 5-Hydroxyindoleacetaldehyde <=> 2 H+ + NADH + 5-Hydroxyindoleacetate | cytosol | 1.2.1.3, 1.1.1.70 | NZ_AP017305_1_109127_107772 or NZ_AP017305_1_1502088_1500733 or NZ_AP017305_1_2874649_2876100 or NZ_AP017305_1_5547849_5546341 or NZ_AP017305_1_5583304_5581871 | -
N4-Acetylaminobutanal:NAD+ oxidoreductase | H2O + NAD + N4-Acetylaminobutanal <=> 2 H+ + NADH + 4-Acetamidobutanoate | cytosol | 1.2.1.3, 1.1.1.70 | NZ_AP017305_1_109127_107772 or NZ_AP017305_1_1502088_1500733 or NZ_AP017305_1_2874649_2876100 or NZ_AP017305_1_5547849_5546341 or NZ_AP017305_1_5583304_5581871 | -
Chloroacetaldehyde:NAD+ oxidoreductase | H2O + NAD + 2-Chloroethanal <=> 2 H+ + NADH + Chloroacetic acid | cytosol | 1.2.1.3, 1.1.1.70 | NZ_AP017305_1_109127_107772 or NZ_AP017305_1_1502088_1500733 or NZ_AP017305_1_2874649_2876100 or NZ_AP017305_1_5547849_5546341 or NZ_AP017305_1_5583304_5581871 | -
rxn03639 | H2O + O2 + N-Methylputrescine => H2O2 + NH3 + 4-Methylaminobutanal | cytosol | 1.4.3.22 | - | -
Aldehyde:NAD+ oxidoreductase | H2O + NAD + Perillaldehyde <=> 2 H+ + NADH + Perillic acid | cytosol | 1.2.1.3, 1.1.1.70 | NZ_AP017305_1_109127_107772 or NZ_AP017305_1_1502088_1500733 or NZ_AP017305_1_2874649_2876100 or NZ_AP017305_1_5547849_5546341 or NZ_AP017305_1_5583304_5581871 | -
1-octanal dehydrogenase (NAD+) | H2O + NAD + octanal <=> 2 H+ + NADH + octanoate | cytosol | 1.2.1.3, 1.1.1.70 | NZ_AP017305_1_109127_107772 or NZ_AP017305_1_1502088_1500733 or NZ_AP017305_1_2874649_2876100 or NZ_AP017305_1_5547849_5546341 or NZ_AP017305_1_5583304_5581871 | -
fatty aldehyde dehydrogenase | H2O + NAD + 1-Octanal <=> 2 H+ + NADH + octanoate | cytosol | 1.2.1.3, 1.1.1.70 | NZ_AP017305_1_109127_107772 or NZ_AP017305_1_1502088_1500733 or NZ_AP017305_1_2874649_2876100 or NZ_AP017305_1_5547849_5546341 or NZ_AP017305_1_5583304_5581871 | -
3-Butyn-1-al:NAD+ oxidoreductase | H2O + NAD + 3-Butyn-1-al <=> 2 H+ + NADH + 3-Butynoate | cytosol | 1.2.1.3, 1.1.1.70 | NZ_AP017305_1_109127_107772 or NZ_AP017305_1_1502088_1500733 or NZ_AP017305_1_2874649_2876100 or NZ_AP017305_1_5547849_5546341 or NZ_AP017305_1_5583304_5581871 | -

Subsystem: histamine degradation